AGORA2 Helicobacter pylori UM018: Peptide metabolism
Organism: Helicobacter pylori UM018
18 reactions and 2 genes.
Reactions are grouped by the subsystem they have in other AGORA2 strains.

reaction | equation | compartment | EC | gene rule | PMID
ALAASP1c: Hydrolysis of L-alanyl-L-aspartate | L-alanyl-L-aspartate + H2O <=> L-alanine + L-aspartate | cytoplasm | 3.4.11.23 | H264_RS0100795 or H264_RS0107090 | -
ALAGLN1c: Hydrolysis of L-alanyl-L-glutamine | L-alanyl-L-glutamine + H2O <=> L-alanine + L-glutamine | cytoplasm | 3.4.11.23 | H264_RS0100795 or H264_RS0107090 | -
ALAGLU1c: Hydrolysis of L-alanyl-L-glutamate | L-alanyl-L-glutamate + H2O <=> L-alanine + L-glutamate | cytoplasm | 3.4.11.23 | H264_RS0100795 or H264_RS0107090 | -
ALAGLY1c: Hydrolysis of L-alanylglycine | L-alanylglycine + H2O <=> L-alanine + Glycine | cytoplasm | 3.4.11.23 | H264_RS0100795 or H264_RS0107090 | -
ALAHIS1c: Hydrolysis of L-alanyl-L-histidine | L-alanyl-L-histidine + H2O <=> L-alanine + L-histidine | cytoplasm | 3.4.11.23 | H264_RS0100795 or H264_RS0107090 | -
ALALEU1c: Hydrolysis of L-alanyl-L-leucine | L-alanyl-L-leucine + H2O <=> L-alanine + L-leucine | cytoplasm | 3.4.11.23 | H264_RS0100795 or H264_RS0107090 | -
ALATHR1c: Hydrolysis of L-alanyl-L-threonine | L-alanyl-L-threonine + H2O <=> L-alanine + L-threonine | cytoplasm | 3.4.11.23 | H264_RS0100795 or H264_RS0107090 | -
METALA1c: Hydrolysis of L-methionyl-L-alanine | H2O + L-methionyl-L-alanine <=> L-alanine + L-methionine | cytoplasm | 3.4.11.23 | H264_RS0100795 or H264_RS0107090 | -
GLYMET1c: Hydrolysis of Glycyl-L-methionine | Glycyl-L-methionine + H2O <=> Glycine + L-methionine | cytoplasm | 3.4.11.23 | H264_RS0100795 or H264_RS0107090 | -
GLYASN1c: Hydrolysis of Glycyl-L-asparagine | Glycyl-L-asparagine + H2O <=> L-asparagine + Glycine | cytoplasm | 3.4.11.23 | H264_RS0100795 or H264_RS0107090 | -
GLYASP1c: Hydrolysis of Glycyl-L-aspartate | Glycyl-L-aspartate + H2O <=> L-aspartate + Glycine | cytoplasm | 3.4.11.23 | H264_RS0100795 or H264_RS0107090 | -
GLYGLN1c: Hydrolysis of Glycyl-L-glutamine | Glycyl-L-glutamine + H2O <=> L-glutamine + Glycine | cytoplasm | 3.4.11.23 | H264_RS0100795 or H264_RS0107090 | -
GLYGLU1c: Hydrolysis of Glycyl-L-glutamate | Glycyl-L-glutamate + H2O <=> L-glutamate + Glycine | cytoplasm | 3.4.11.23 | H264_RS0100795 or H264_RS0107090 | -
GLYLEUHYDROc: Hydrolysis of Glycylleucine | Glycylleucine + H2O <=> Glycine + L-leucine | cytoplasm | 3.4.11.2 | H264_RS0100795 or H264_RS0107090 | -
GLYPHEHYc: Hydrolysis of Glycylphenylalanine | Glycylphenylalanine + H2O <=> Glycine + L-phenylalanine | cytoplasm | 3.4.11.2 | H264_RS0100795 or H264_RS0107090 | -
GLYPROPRO1c: Hydrolysis of Prolylglycine | Glycylproline + H2O <=> Glycine + L-proline | cytoplasm | 3.4.13.18 | H264_RS0100795 or H264_RS0107090 | -
GLYTYR1c: Hydrolysis of Glycyl-L-tyrosine | Glycyl-L-tyrosine + H2O <=> Glycine + L-tyrosine | cytoplasm | 3.4.11.23 | H264_RS0100795 or H264_RS0107090 | -
AMPTASEGC: Gly-Cys aminopeptidase | Gly-Cys + H2O => L-cysteine + Glycine | cytoplasm | - | H264_RS0100795 or H264_RS0107090 | -

Genes: H264_RS0100795, H264_RS0107090